NADH to cytochrome bo oxidase electron transfer I in Hyphomicrobium nitrativorans
Subsystem of Hyphomicrobium-nitrativorans (paromita98/RECONSTRUCTION-OF-GENOME-SCALE-METABOLIC-MODEL), a genome-scale metabolic model of Hyphomicrobium nitrativorans. It holds 3 reactions and 5 genes.

1. quinone reductase, EC 1.6.5.2
   H+ + NADH + Menaquinone 7 => NAD + mql7  (cytosol)

2. NADH:ubiquinone oxidoreductase, EC 1.6.5.9
   H+ + NADH + Q => NAD + QH2  (cytosol)
   Genes: (NC_022997_1_2661061_2659628 or NC_022997_1_3335278_3334091) and NC_022997_1_3326978_3325806 and NC_022997_1_3329219_3327303 and NC_022997_1_3331882_3330875

3. quinone reductase, EC 1.6.5.2
   H+ + NADH + 2-Demethylmenaquinone 8 => NAD + 2-Demethylmenaquinol 8  (cytosol)